One subsystem of Path2Models BMID000000141831, a genome-scale metabolic model of Saccharophagus degradans (strain 2-40 / ATCC 43961 / DSM 17024): 5 reactions and 10 genes.
The model assigns no subsystems; reactions are grouped by the KEGG pathway of their KEGG reaction, so a group may be only a fragment of its pathway. Arrows are two-way because the pipeline did not curate directions.

- H2O + citraconate(2-) ⇌ D-erythro-3-methylmalate(2-) in the intracellular. R03898 (EC 4.2.1.35), encoded by leuD or leuC.
- NADH(2-) + CO(2) + 2-oxobutanoate ⇌ D-erythro-3-methylmalate(2-) + NAD(+) in the intracellular. (2R,3S)-3-methylmalate:NAD+ oxidoreductase (EC 1.1.1.85, 1.1.1.n5), encoded by leuB.
- H2O + citraconate(2-) ⇌ D-citramalate(2-) in the intracellular. (R)-2-Methylmalate hydro-lyase (EC 4.2.1.35), encoded by leuD or leuC.
- H(+) + 2 pyruvate ⇌ CO(2) + 2-acetyllactate in the intracellular. pyruvate:pyruvate acetaldehydetransferase (decarboxylating) (EC 2.2.1.6, 4.1.3.18), encoded by ilvN or SDE_RS13340 or MetaCyc_GI2M_2548_MONOMER or MetaCyc_GI2M_2588_MONOMER or MetaCyc_GI2M_2589_MONOMER.
- CoA + itaconate(2-) + ATP ⇌ itaconyl-CoA(5-) + ADP + phosphate in the intracellular. Itaconate:CoA ligase (ADP-forming) (EC 6.2.1.5), encoded by sucD or sucC.

Subsystem: C5-Branched dibasic acid metabolism